A KEGG organism pathway
Organism: Paramixta manurensis (Prokaryotes > Bacteria > Enterobacteria > Paramixta) (part 3 of 3)
The steps and any description are KEGG's general ones. This genome's genes are matched to them by orthology.

Further reactions
L-Glutamate 5-semialdehyde <=> L-Glutamyl 5-phosphate. L-Glutamate 5-semialdehyde + Orthophosphate + NADP+ <=> L-Glutamyl 5-phosphate + NADPH + H+ (R03313, EC 1.2.1.41). Catalysed by glutamate-5-semialdehyde dehydrogenase: PMPD1_1017.
N-Acetyl-L-glutamate 5-semialdehyde <=> N-Acetyl-L-glutamate 5-phosphate. N-Acetyl-L-glutamate 5-semialdehyde + Orthophosphate + NADP+ <=> N-Acetyl-L-glutamate 5-phosphate + NADPH + H+ (R03443, EC 1.2.1.38). Catalysed by N-acetyl-gamma-glutamyl-phosphate reductase: PMPD1_4097.
L-Ornithine <=> Putrescine. L-Ornithine <=> Putrescine + CO2 (R00670, EC 4.1.1.17). Catalysed by ornithine decarboxylase: PMPD1_3673.
S-Adenosylmethioninamine + Putrescine <=> Spermidine. S-Adenosylmethioninamine + Putrescine <=> 5'-Methylthioadenosine + Spermidine (R01920, EC 2.5.1.16). Catalysed by spermidine synthase: PMPD1_0909.
sn-Glycerol 3-phosphate <=> Glycerone phosphate. sn-Glycerol 3-phosphate + NAD+ <=> Glycerone phosphate + NADH + H+ (R00842, EC 1.1.1.94). Catalysed by glycerol-3-phosphate dehydrogenase (NAD(P)+): PMPD1_4134.
sn-Glycerol 3-phosphate <=> Glycerone phosphate. sn-Glycerol 3-phosphate + NADP+ <=> Glycerone phosphate + NADPH + H+ (R00844, EC 1.1.1.94). Catalysed by glycerol-3-phosphate dehydrogenase (NAD(P)+): PMPD1_4134.
sn-Glycerol 3-phosphate <=> Glycerone phosphate. sn-Glycerol 3-phosphate + FAD <=> Glycerone phosphate + FADH2 (R00848, EC 1.1.5.3). Catalysed by glycerol-3-phosphate dehydrogenase: PMPD1_0298, PMPD1_0684, PMPD1_3232, PMPD1_3680.
sn-Glycerol 3-phosphate <=> 1-Acyl-sn-glycerol 3-phosphate. sn-Glycerol 3-phosphate + Acyl-CoA <=> 1-Acyl-sn-glycerol 3-phosphate + CoA (R00851, EC 2.3.1.15). Catalysed by glycerol-3-phosphate O-acyltransferase: PMPD1_4020.
sn-Glycerol 3-phosphate <=> 1-Acyl-sn-glycerol 3-phosphate. Acyl phosphate + sn-Glycerol 3-phosphate <=> 1-Acyl-sn-glycerol 3-phosphate + Orthophosphate (R12241, EC 2.3.1.275). Catalysed by acyl phosphate:glycerol-3-phosphate acyltransferase: PMPD1_3815.
D-Ribulose 5-phosphate <=> D-Xylulose 5-phosphate (R01529, EC 5.1.3.1). Catalysed by ribulose-phosphate 3-epimerase: PMPD1_0329, PMPD1_1125.
2-Polyprenyl-6-methoxyphenol <=> 2-Polyprenyl-6-methoxy-1,4-benzoquinone. 2-Polyprenyl-6-methoxyphenol + Oxygen <=> 2-Polyprenyl-6-methoxy-1,4-benzoquinone + H2O (R08773, EC 1.14.13.-). Catalysed by 2-octaprenyl-6-methoxyphenol hydroxylase: PMPD1_3625.
2-Polyprenyl-6-methoxy-1,4-benzoquinone <=> 2-Polyprenyl-3-methyl-6-methoxy-1,4-benzoquinone. 2-Polyprenyl-6-methoxy-1,4-benzoquinone + S-Adenosyl-L-methionine <=> 2-Polyprenyl-3-methyl-6-methoxy-1,4-benzoquinone + S-Adenosyl-L-homocysteine (R08774). Catalysed by demethylmenaquinone methyltransferase / 2-methoxy-6-polyprenyl-1,4-benzoquinol methylase: PMPD1_4225.
2-Polyprenyl-3-methyl-6-methoxy-1,4-benzoquinone <=> 2-Polyprenyl-3-methyl-5-hydroxy-6-methoxy-1,4-benzoquinone. 2-Polyprenyl-3-methyl-6-methoxy-1,4-benzoquinone + Reduced acceptor + Oxygen <=> 2-Polyprenyl-3-methyl-5-hydroxy-6-methoxy-1,4-benzoquinone + Acceptor + H2O (R08775, EC 1.14.13.-). Catalysed by 3-demethoxyubiquinol 3-hydroxylase: PMPD1_1418.
D-Fructose 6-phosphate <=> D-Fructose 1,6-bisphosphate. ATP + D-Fructose 6-phosphate <=> ADP + D-Fructose 1,6-bisphosphate (R00756, EC 2.7.1.11). Catalysed by 6-phosphofructokinase 1: PMPD1_4125.
D-Fructose 1,6-bisphosphate <=> Glycerone phosphate + D-Glyceraldehyde 3-phosphate (R01068, EC 4.1.2.13). Catalysed by fructose-bisphosphate aldolase, class II: PMPD1_3637; fructose-bisphosphate aldolase, class I: PMPD1_1070, PMPD1_2877.
D-Glyceraldehyde 3-phosphate <=> Glycerone phosphate (R01015, EC 5.3.1.1). Catalysed by triosephosphate isomerase (TIM): PMPD1_4122.
D-Glyceraldehyde 3-phosphate <=> 3-Phospho-D-glyceroyl phosphate. D-Glyceraldehyde 3-phosphate + Orthophosphate + NAD+ <=> 3-Phospho-D-glyceroyl phosphate + NADH + H+ (R01061, EC 1.2.1.12). Catalysed by glyceraldehyde 3-phosphate dehydrogenase (phosphorylating): PMPD1_0061, PMPD1_2389.
D-Glyceraldehyde 3-phosphate + D-Fructose 6-phosphate <=> D-Erythrose 4-phosphate + D-Xylulose 5-phosphate. D-Fructose 6-phosphate + D-Glyceraldehyde 3-phosphate <=> D-Erythrose 4-phosphate + D-Xylulose 5-phosphate (R01067, EC 2.2.1.1). Catalysed by transketolase: PMPD1_3009, PMPD1_3010, PMPD1_3219, PMPD1_3467, PMPD1_3468, PMPD1_3641.
D-Glyceraldehyde 3-phosphate + Sedoheptulose 7-phosphate <=> D-Xylulose 5-phosphate + D-Ribose 5-phosphate. Sedoheptulose 7-phosphate + D-Glyceraldehyde 3-phosphate <=> D-Ribose 5-phosphate + D-Xylulose 5-phosphate (R01641, EC 2.2.1.1). Catalysed by transketolase: PMPD1_3009, PMPD1_3010, PMPD1_3219, PMPD1_3467, PMPD1_3468, PMPD1_3641.
D-Ribose 5-phosphate <=> 5-Phospho-alpha-D-ribose 1-diphosphate. ATP + D-Ribose 5-phosphate <=> AMP + 5-Phospho-alpha-D-ribose 1-diphosphate (R01049, EC 2.7.6.1). Catalysed by ribose-phosphate pyrophosphokinase: PMPD1_0362, PMPD1_2005.
D-Ribose 5-phosphate <=> D-Ribulose 5-phosphate (R01056, EC 5.3.1.6). Catalysed by ribose 5-phosphate isomerase A: PMPD1_3631; ribose 5-phosphate isomerase B: PMPD1_1117, PMPD1_3217.
D-Glyceraldehyde 3-phosphate + Sedoheptulose 7-phosphate <=> D-Erythrose 4-phosphate + D-Fructose 6-phosphate. Sedoheptulose 7-phosphate + D-Glyceraldehyde 3-phosphate <=> D-Erythrose 4-phosphate + D-Fructose 6-phosphate (R08575, EC 2.2.1.2). Catalysed by transaldolase: PMPD1_0799, PMPD1_3218.
D-Fructose 6-phosphate <=> D-Fructose 1,6-bisphosphate. D-Fructose 1,6-bisphosphate + H2O <=> D-Fructose 6-phosphate + Orthophosphate (R00762, EC 3.1.3.11). Catalysed by fructose-1,6-bisphosphatase II: PMPD1_4118; fructose-1,6-bisphosphatase I: PMPD1_3880.
2-Oxoadipate <=> Glutaryl-CoA. 2-Oxoadipate + CoA + NAD+ <=> Glutaryl-CoA + CO2 + NADH + H+ (R01933, EC 1.2.1.-). Catalysed by dihydrolipoyl dehydrogenase: PMPD1_0891; 2-oxoglutarate dehydrogenase E2 component (dihydrolipoamide succinyltransferase): PMPD1_1454.
Indole <=> L-Tryptophan. L-Serine + Indole <=> L-Tryptophan + H2O (R00674, EC 4.2.1.20). Catalysed by tryptophan synthase alpha chain: PMPD1_2351; tryptophan synthase beta chain: PMPD1_2350.
S-Adenosyl-L-methionine <=> S-Adenosylmethioninamine. S-Adenosyl-L-methionine + H+ <=> S-Adenosylmethioninamine + CO2 (R00178, EC 4.1.1.50). Catalysed by S-adenosylmethionine decarboxylase: PMPD1_0908.
Urea <=> Urea-1-carboxylate. ATP + Urea + HCO3- <=> ADP + Orthophosphate + Urea-1-carboxylate (R00774, EC 6.3.4.6). Catalysed by urea/guanidine carboxylase: PMPD1_0783.
Urea-1-carboxylate <=> CO2. Urea-1-carboxylate + H2O <=> 2 CO2 + 2 Ammonia (R00005, EC 3.5.1.54). Catalysed by allophanate hydrolase: PMPD1_0784.
L-Arginine <=> Agmatine. L-Arginine <=> Agmatine + CO2 (R00566, EC 4.1.1.19). Catalysed by arginine decarboxylase: PMPD1_3648.
Agmatine <=> Putrescine. Agmatine + H2O <=> Putrescine + Urea (R01157, EC 3.5.3.11). Catalysed by agmatinase: PMPD1_3643.
Prephenate <=> 3-(4-Hydroxyphenyl)pyruvate. Prephenate + NAD+ <=> 3-(4-Hydroxyphenyl)pyruvate + CO2 + NADH + H+ (R01728, EC 1.3.1.12). Catalysed by chorismate mutase / prephenate dehydrogenase: PMPD1_3422.
Isocitrate <=> Oxalosuccinate. Isocitrate + NADP+ <=> Oxalosuccinate + NADPH + H+ (R01899, EC 1.1.1.42). Catalysed by isocitrate dehydrogenase: PMPD1_1861.
Oxalosuccinate <=> 2-Oxoglutarate. Oxalosuccinate <=> 2-Oxoglutarate + CO2 (R00268, EC 1.1.1.42). Catalysed by isocitrate dehydrogenase: PMPD1_1861.
(S)-Malate <=> Fumarate. (S)-Malate <=> Fumarate + H2O (R01082, EC 4.2.1.2). Catalysed by fumarate hydratase D: PMPD1_3120; fumarate hydratase, class I: PMPD1_1976; fumarate hydratase, class II: PMPD1_2151.
D-Glucose 1-phosphate <=> alpha-D-Glucose 6-phosphate (R00959, EC 5.4.2.2). Catalysed by phosphoglucomutase: PMPD1_1435.
alpha-D-Glucose 6-phosphate <=> beta-D-Glucose 6-phosphate (R02739, EC 5.1.3.15, 5.3.1.9). Catalysed by glucose-6-phosphate 1-epimerase: PMPD1_2390; glucose-6-phosphate isomerase: PMPD1_4034; glucose-6-phosphate isomerase, archaeal: PMPD1_0572.
beta-D-Glucose 6-phosphate <=> D-Glucono-1,5-lactone 6-phosphate. beta-D-Glucose 6-phosphate + NADP+ <=> D-Glucono-1,5-lactone 6-phosphate + NADPH + H+ (R02736, EC 1.1.1.363, 1.1.1.49). Catalysed by glucose-6-phosphate 1-dehydrogenase: PMPD1_2535.
D-Glucono-1,5-lactone 6-phosphate <=> 6-Phospho-D-gluconate. D-Glucono-1,5-lactone 6-phosphate + H2O <=> 6-Phospho-D-gluconate (R02035, EC 3.1.1.31). Catalysed by 6-phosphogluconolactonase: PMPD1_1490, PMPD1_3866.
6-Phospho-D-gluconate <=> D-Ribulose 5-phosphate. 6-Phospho-D-gluconate + NADP+ <=> D-Ribulose 5-phosphate + CO2 + NADPH + H+ (R01528, EC 1.1.1.44). Catalysed by 6-phosphogluconate dehydrogenase: PMPD1_2827, PMPD1_3698.
6-Phospho-D-gluconate <=> D-Ribulose 5-phosphate. 6-Phospho-D-gluconate + NAD+ <=> D-Ribulose 5-phosphate + CO2 + NADH + H+ (R10221, EC 1.1.1.343). Catalysed by 6-phosphogluconate dehydrogenase: PMPD1_2827, PMPD1_3698.
beta-D-Glucose 6-phosphate <=> D-Glucono-1,5-lactone 6-phosphate. beta-D-Glucose 6-phosphate + NAD+ <=> D-Glucono-1,5-lactone 6-phosphate + NADH + H+ (R10907, EC 1.1.1.363). Catalysed by glucose-6-phosphate 1-dehydrogenase: PMPD1_2535.
alpha-D-Glucose 6-phosphate <=> beta-D-Fructose 6-phosphate (R02740, EC 5.3.1.9). Catalysed by glucose-6-phosphate isomerase: PMPD1_4034; glucose-6-phosphate isomerase, archaeal: PMPD1_0572.
alpha-D-Glucose 6-phosphate <=> D-Fructose 6-phosphate (R13199, EC 5.3.1.9). Catalysed by glucose-6-phosphate isomerase: PMPD1_4034; glucose-6-phosphate isomerase, archaeal: PMPD1_0572.
D-Glucose 1-phosphate <=> D-Glucose 6-phosphate (R08639, EC 5.4.2.2). Catalysed by phosphoglucomutase: PMPD1_1435.
D-Glucose 6-phosphate <=> D-Glucose. ATP + D-Glucose <=> ADP + D-Glucose 6-phosphate (R00299, EC 2.7.1.2). Catalysed by glucokinase: PMPD1_3173.
D-Gluconic acid <=> 6-Phospho-D-gluconate. ATP + D-Gluconic acid <=> ADP + 6-Phospho-D-gluconate (R01737, EC 2.7.1.12). Catalysed by gluconokinase: PMPD1_0287; gluconokinase: PMPD1_3701.
D-Glucose <=> D-Glucono-1,5-lactone. D-Glucose + Ubiquinone <=> D-Glucono-1,5-lactone + Ubiquinol (R06620, EC 1.1.5.2). Catalysed by quinoprotein glucose dehydrogenase: PMPD1_1748, PMPD1_3955.
D-Glucose 6-phosphate <=> D-Fructose 6-phosphate (R00771, EC 5.3.1.9). Catalysed by glucose-6-phosphate isomerase: PMPD1_4034; glucose-6-phosphate isomerase, archaeal: PMPD1_0572.
1D-myo-Inositol 3-phosphate <=> myo-Inositol. 1D-myo-Inositol 3-phosphate + H2O <=> myo-Inositol + Orthophosphate (R01187, EC 3.1.3.25). Catalysed by myo-inositol-1(or 4)-monophosphatase: PMPD1_3315.
Starch <=> D-Glucose 1-phosphate. Starch + Orthophosphate <=> Amylose + D-Glucose 1-phosphate (R02111, EC 2.4.1.1). Catalysed by glycogen phosphorylase: PMPD1_0297, PMPD1_0303; 4-alpha-glucanotransferase: PMPD1_0304.
Starch <=> Maltose + Dextrin. Starch <=> Dextrin + Maltose (R02112, EC 3.2.1.1). Catalysed by alpha-amylase: PMPD1_2619.
Maltodextrin <=> Maltose. Maltodextrin + H2O <=> Maltose (R11262, EC 3.2.1.1). Catalysed by alpha-amylase: PMPD1_2619.
alpha,alpha-Trehalose <=> D-Glucose. alpha,alpha-Trehalose + H2O <=> 2 D-Glucose (R00010, EC 3.2.1.28). Catalysed by alpha,alpha-trehalase: PMPD1_1883.
L-Homoserine <=> O-Succinyl-L-homoserine. Succinyl-CoA + L-Homoserine <=> CoA + O-Succinyl-L-homoserine (R01777, EC 2.3.1.46). Catalysed by homoserine O-succinyltransferase/O-acetyltransferase: PMPD1_4051.
O-Succinyl-L-homoserine <=> Succinate + L-Cystathionine. O-Succinyl-L-homoserine + L-Cysteine <=> L-Cystathionine + Succinate (R03260, EC 2.5.1.48). Catalysed by cystathionine gamma-synthase: PMPD1_4102.
Succinate <=> Fumarate. Succinate + NAD+ <=> Fumarate + NADH + H+ (R00402, EC 1.3.1.6). Catalysed by fumarate reductase (NADH): PMPD1_1268.
Succinate <=> Succinyl-CoA. ATP + Succinate + CoA <=> ADP + Orthophosphate + Succinyl-CoA (R00405, EC 6.2.1.5). Catalysed by succinyl-CoA synthetase alpha subunit: PMPD1_1456; succinyl-CoA synthetase beta subunit: PMPD1_1455.
Succinate <=> Fumarate. Quinone + Succinate <=> Hydroquinone + Fumarate (R02164, EC 1.3.5.1). Catalysed by succinate dehydrogenase flavoprotein subunit: PMPD1_1451; succinate dehydrogenase iron-sulfur subunit: PMPD1_1452; succinate dehydrogenase cytochrome b subunit: PMPD1_1449; succinate dehydrogenase membrane anchor subunit: PMPD1_1450; succinate dehydrogenase flavoprotein subunit: PMPD1_3926; succinate dehydrogenase iron-sulfur subunit: PMPD1_3927; succinate dehydrogenase subunit C: PMPD1_3928; succinate dehydrogenase subunit D: PMPD1_3929.
L-Threonine <=> Glycine. L-Threonine <=> Glycine + Acetaldehyde (R00751, EC 4.1.2.48). Catalysed by threonine aldolase: PMPD1_1626.
L-Threonine <=> 2-Oxobutanoate. L-Threonine <=> 2-Oxobutanoate + Ammonia (R00996, EC 4.3.1.19). Catalysed by threonine dehydratase: PMPD1_4279.
Fe-coproporphyrin III <=> Coproporphyrin III. Fe-coproporphyrin III + 2 H+ <=> Coproporphyrin III + Fe2+ (R11329, EC 4.99.1.9). Catalysed by protoporphyrin/coproporphyrin ferrochelatase: PMPD1_1258.
Aminofructose 6-phosphate <=> Iminoerythrose 4-phosphate. Aminofructose 6-phosphate + D-Ribose 5-phosphate <=> Iminoerythrose 4-phosphate + Sedoheptulose 7-phosphate (R06590, EC 2.2.1.1). Catalysed by transketolase: PMPD1_3009, PMPD1_3010, PMPD1_3219, PMPD1_3467, PMPD1_3468, PMPD1_3641.
AMP <=> ADP. ATP + AMP <=> 2 ADP (R00127, EC 2.7.4.3). Catalysed by adenylate kinase: PMPD1_1257.
IMP <=> 1-(5'-Phosphoribosyl)-5-formamido-4-imidazolecarboxamide. IMP + H2O <=> 1-(5'-Phosphoribosyl)-5-formamido-4-imidazolecarboxamide (R01127, EC 3.5.4.10). Catalysed by phosphoribosylaminoimidazolecarboxamide formyltransferase / IMP cyclohydrolase: PMPD1_4053.
IMP <=> Xanthosine 5'-phosphate. IMP + NAD+ + H2O <=> Xanthosine 5'-phosphate + NADH + H+ (R01130, EC 1.1.1.205). Catalysed by IMP dehydrogenase: PMPD1_3288.
Xanthosine 5'-phosphate <=> Xanthine. Xanthosine 5'-phosphate + Diphosphate <=> Xanthine + 5-Phospho-alpha-D-ribose 1-diphosphate (R02142, EC 2.4.2.22, 2.4.2.8). Catalysed by hypoxanthine phosphoribosyltransferase: PMPD1_0913; xanthine phosphoribosyltransferase: PMPD1_1012.
Xanthosine 5'-phosphate <=> Xanthosine. Xanthosine 5'-phosphate + H2O <=> Xanthosine + Orthophosphate (R02719, EC 3.1.3.5). Catalysed by 5'-nucleotidase: PMPD1_1421; 5'/3'-nucleotidase: PMPD1_2627, PMPD1_3500; 5'-nucleotidase / UDP-sugar diphosphatase: PMPD1_1262.
Xanthosine <=> Xanthine. Xanthosine + Orthophosphate <=> Xanthine + alpha-D-Ribose 1-phosphate (R02297, EC 2.4.2.1). Catalysed by purine-nucleoside phosphorylase: PMPD1_0764, PMPD1_2765; purine/pyrimidine-nucleoside phosphorylase: PMPD1_1161.
L-Asparagine <=> L-Aspartate. L-Asparagine + H2O <=> L-Aspartate + Ammonia (R00485, EC 3.5.1.1). Catalysed by L-asparaginase: PMPD1_2386; L-asparaginase / beta-aspartyl-peptidase: PMPD1_1580.
Sulfate <=> Adenylyl sulfate. ATP + Sulfate <=> Diphosphate + Adenylyl sulfate (R00529, EC 2.7.7.4). Catalysed by sulfate adenylyltransferase subunit 1: PMPD1_3513; sulfate adenylyltransferase subunit 2: PMPD1_3514.
L-Asparagine <=> L-Aspartate. ATP + L-Aspartate + L-Glutamine + H2O <=> AMP + Diphosphate + L-Asparagine + L-Glutamate (R00578, EC 6.3.5.4). Catalysed by asparagine synthase (glutamine-hydrolysing): PMPD1_1420.
N-Acetylornithine <=> L-Ornithine. N-Acetylornithine + H2O <=> Acetate + L-Ornithine (R00669, EC 3.5.1.16). Catalysed by acetylornithine deacetylase: PMPD1_3731, PMPD1_4098.
Ethanol <=> Acetaldehyde. Ethanol + NADP+ <=> Acetaldehyde + NADPH + H+ (R00746, EC 1.1.1.2). Catalysed by alcohol/geraniol dehydrogenase (NADP+): PMPD1_0903; alcohol dehydrogenase (NADP+): PMPD1_3458, PMPD1_4007.
Ethanol <=> Acetaldehyde. Ethanol + NAD+ <=> Acetaldehyde + NADH + H+ (R00754, EC 1.1.1.1). Catalysed by alcohol dehydrogenase: PMPD1_1029; S-(hydroxymethyl)glutathione dehydrogenase / alcohol dehydrogenase: PMPD1_2907; acetaldehyde dehydrogenase / alcohol dehydrogenase: PMPD1_2370.
5-Phosphoribosylamine <=> 5-Phospho-alpha-D-ribose 1-diphosphate. 5-Phosphoribosylamine + Diphosphate + L-Glutamate <=> L-Glutamine + 5-Phospho-alpha-D-ribose 1-diphosphate + H2O (R01072, EC 2.4.2.14). Catalysed by amidophosphoribosyltransferase: PMPD1_3024.
L-Leucine <=> 4-Methyl-2-oxopentanoate. L-Leucine + 2-Oxoglutarate <=> 4-Methyl-2-oxopentanoate + L-Glutamate (R01090, EC 2.6.1.42). Catalysed by branched-chain amino acid aminotransferase: PMPD1_4281.
alpha-D-Glucose <=> beta-D-Glucose (R01602, EC 5.1.3.3). Catalysed by aldose 1-epimerase: PMPD1_1476.
beta-D-Glucose <=> beta-D-Glucose 6-phosphate. ATP + beta-D-Glucose <=> ADP + beta-D-Glucose 6-phosphate (R01600, EC 2.7.1.2). Catalysed by glucokinase: PMPD1_3173.
Apo-[acyl-carrier protein] <=> Acyl-carrier protein. CoA + Apo-[acyl-carrier protein] <=> Adenosine 3',5'-bisphosphate + Acyl-carrier protein (R01625, EC 2.7.8.7). Catalysed by holo-[acyl-carrier protein] synthase: PMPD1_3332; enterobactin synthetase component D / holo-[acyl-carrier protein] synthase: PMPD1_2951.
alpha-D-Glucose <=> alpha-D-Glucose 6-phosphate. ATP + alpha-D-Glucose <=> ADP + alpha-D-Glucose 6-phosphate (R01786, EC 2.7.1.2). Catalysed by glucokinase: PMPD1_3173.
(S)-3-Hydroxybutanoyl-CoA <=> Acetoacetyl-CoA. (S)-3-Hydroxybutanoyl-CoA + NAD+ <=> Acetoacetyl-CoA + NADH + H+ (R01975, EC 1.1.1.35). Catalysed by 3-hydroxyacyl-CoA dehydrogenase / enoyl-CoA hydratase / 3-hydroxybutyryl-CoA epimerase: PMPD1_3059; 3-hydroxyacyl-CoA dehydrogenase / enoyl-CoA hydratase / 3-hydroxybutyryl-CoA epimerase / enoyl-CoA isomerase: PMPD1_4214.
N-Acetylornithine <=> N-Acetyl-L-glutamate 5-semialdehyde. N-Acetylornithine + 2-Oxoglutarate <=> N-Acetyl-L-glutamate 5-semialdehyde + L-Glutamate (R02283, EC 2.6.1.11). Catalysed by acetylornithine/N-succinyldiaminopimelate aminotransferase: PMPD1_0341.
Prunasin <=> Mandelonitrile. Prunasin + H2O <=> Mandelonitrile + D-Glucose (R02558, EC 3.2.1.21). Catalysed by beta-glucosidase: PMPD1_1529.
(R,R)-Butane-2,3-diol <=> (R)-Acetoin. (R,R)-Butane-2,3-diol + NAD+ <=> (R)-Acetoin + NADH + H+ (R02946, EC 1.1.1.4). Catalysed by meso-butanediol dehydrogenase / (S,S)-butanediol dehydrogenase / diacetyl reductase: PMPD1_1078, PMPD1_3460.
Prunasin <=> Amygdalin. Prunasin + D-Glucose <=> Amygdalin + H2O (R02985, EC 3.2.1.21). Catalysed by beta-glucosidase: PMPD1_1529.
(S)-3-Hydroxybutanoyl-CoA <=> Crotonoyl-CoA. (S)-3-Hydroxybutanoyl-CoA <=> Crotonoyl-CoA + H2O (R03026, EC 4.2.1.150, 4.2.1.17). Catalysed by short-chain-enoyl-CoA hydratase: PMPD1_2588; 3-hydroxyacyl-CoA dehydrogenase / enoyl-CoA hydratase / 3-hydroxybutyryl-CoA epimerase: PMPD1_3059; 3-hydroxyacyl-CoA dehydrogenase / enoyl-CoA hydratase / 3-hydroxybutyryl-CoA epimerase / enoyl-CoA isomerase: PMPD1_4214.
(S,S)-Butane-2,3-diol <=> (S)-Acetoin. (S,S)-Butane-2,3-diol + NAD+ <=> (S)-Acetoin + NADH + H+ (R03707, EC 1.1.1.76). Catalysed by meso-butanediol dehydrogenase / (S,S)-butanediol dehydrogenase / diacetyl reductase: PMPD1_1078, PMPD1_3460; meso-butanediol dehydrogenase / (S,S)-butanediol dehydrogenase / diacetyl reductase: PMPD1_1152.
5-Phosphoribosylamine <=> 5'-Phosphoribosylglycinamide. ATP + 5-Phosphoribosylamine + Glycine <=> ADP + Orthophosphate + 5'-Phosphoribosylglycinamide (R04144, EC 6.3.4.13). Catalysed by phosphoribosylamine---glycine ligase: PMPD1_4054.
5'-Phosphoribosylglycinamide <=> 5'-Phosphoribosyl-N-formylglycinamide. 10-Formyltetrahydrofolate + 5'-Phosphoribosylglycinamide <=> Tetrahydrofolate + 5'-Phosphoribosyl-N-formylglycinamide (R04325, EC 2.1.2.2). Catalysed by phosphoribosylglycinamide formyltransferase 1: PMPD1_3264.
5'-Phosphoribosyl-N-formylglycinamide <=> 2-(Formamido)-N1-(5'-phosphoribosyl)acetamidine. ATP + 5'-Phosphoribosyl-N-formylglycinamide + L-Glutamine + H2O <=> ADP + Orthophosphate + 2-(Formamido)-N1-(5'-phosphoribosyl)acetamidine + L-Glutamate (R04463, EC 6.3.5.3). Catalysed by phosphoribosylformylglycinamidine synthase: PMPD1_3326.
2-(Formamido)-N1-(5'-phosphoribosyl)acetamidine <=> Aminoimidazole ribotide. ATP + 2-(Formamido)-N1-(5'-phosphoribosyl)acetamidine <=> ADP + Orthophosphate + Aminoimidazole ribotide (R04208, EC 6.3.3.1). Catalysed by phosphoribosylformylglycinamidine cyclo-ligase: PMPD1_3263.
Aminoimidazole ribotide <=> 5-Carboxyamino-1-(5-phospho-D-ribosyl)imidazole. ATP + Aminoimidazole ribotide + HCO3- <=> ADP + Orthophosphate + 5-Carboxyamino-1-(5-phospho-D-ribosyl)imidazole (R07404, EC 6.3.4.18). Catalysed by 5-(carboxyamino)imidazole ribonucleotide synthase: PMPD1_1279.
5-Carboxyamino-1-(5-phospho-D-ribosyl)imidazole <=> 1-(5-Phospho-D-ribosyl)-5-amino-4-imidazolecarboxylate (R07405, EC 5.4.99.18). Catalysed by 5-(carboxyamino)imidazole ribonucleotide mutase: PMPD1_1280.
1-(5-Phospho-D-ribosyl)-5-amino-4-imidazolecarboxylate <=> 1-(5'-Phosphoribosyl)-5-amino-4-(N-succinocarboxamide)-imidazole. ATP + 1-(5-Phospho-D-ribosyl)-5-amino-4-imidazolecarboxylate + L-Aspartate <=> ADP + Orthophosphate + 1-(5'-Phosphoribosyl)-5-amino-4-(N-succinocarboxamide)-imidazole (R04591, EC 6.3.2.6). Catalysed by phosphoribosylaminoimidazole-succinocarboxamide synthase: PMPD1_3251.
1-(5'-Phosphoribosyl)-5-amino-4-(N-succinocarboxamide)-imidazole <=> 1-(5'-Phosphoribosyl)-5-amino-4-imidazolecarboxamide. 1-(5'-Phosphoribosyl)-5-amino-4-(N-succinocarboxamide)-imidazole <=> Fumarate + 1-(5'-Phosphoribosyl)-5-amino-4-imidazolecarboxamide (R04559, EC 4.3.2.2). Catalysed by adenylosuccinate lyase: PMPD1_1855.
1-(5'-Phosphoribosyl)-5-amino-4-imidazolecarboxamide <=> 1-(5'-Phosphoribosyl)-5-formamido-4-imidazolecarboxamide. 10-Formyltetrahydrofolate + 1-(5'-Phosphoribosyl)-5-amino-4-imidazolecarboxamide <=> Tetrahydrofolate + 1-(5'-Phosphoribosyl)-5-formamido-4-imidazolecarboxamide (R04560, EC 2.1.2.3). Catalysed by phosphoribosylaminoimidazolecarboxamide formyltransferase / IMP cyclohydrolase: PMPD1_4053.
5'-Phosphoribosylglycinamide <=> 5'-Phosphoribosyl-N-formylglycinamide. Formate + ATP + 5'-Phosphoribosylglycinamide <=> ADP + Orthophosphate + 5'-Phosphoribosyl-N-formylglycinamide (R06974, EC 6.3.1.21). Catalysed by phosphoribosylglycinamide formyltransferase 2: PMPD1_2533.
(2S,3S)-3-Hydroxy-2-methylbutanoyl-CoA <=> 2-Methylacetoacetyl-CoA. (2S,3S)-3-Hydroxy-2-methylbutanoyl-CoA + NAD+ <=> 2-Methylacetoacetyl-CoA + NADH + H+ (R04203, EC 1.1.1.35). Catalysed by 3-hydroxyacyl-CoA dehydrogenase / enoyl-CoA hydratase / 3-hydroxybutyryl-CoA epimerase: PMPD1_3059; 3-hydroxyacyl-CoA dehydrogenase / enoyl-CoA hydratase / 3-hydroxybutyryl-CoA epimerase / enoyl-CoA isomerase: PMPD1_4214.
(2S,3S)-3-Hydroxy-2-methylbutanoyl-CoA <=> 2-Methylbut-2-enoyl-CoA. (2S,3S)-3-Hydroxy-2-methylbutanoyl-CoA <=> 2-Methylbut-2-enoyl-CoA + H2O (R04204, EC 4.2.1.17). Catalysed by 3-hydroxyacyl-CoA dehydrogenase / enoyl-CoA hydratase / 3-hydroxybutyryl-CoA epimerase: PMPD1_3059; 3-hydroxyacyl-CoA dehydrogenase / enoyl-CoA hydratase / 3-hydroxybutyryl-CoA epimerase / enoyl-CoA isomerase: PMPD1_4214.
2-Octaprenyl-6-methoxy-1,4-benzoquinone <=> 2-Octaprenyl-3-methyl-6-methoxy-1,4-benzoquinone. 2-Octaprenyl-6-methoxy-1,4-benzoquinone + S-Adenosyl-L-methionine <=> 2-Octaprenyl-3-methyl-6-methoxy-1,4-benzoquinone + S-Adenosyl-L-homocysteine (R04990). Catalysed by demethylmenaquinone methyltransferase / 2-methoxy-6-polyprenyl-1,4-benzoquinol methylase: PMPD1_4225.
2-Octaprenyl-3-methyl-5-hydroxy-6-methoxy-1,4-benzoquinone <=> Ubiquinone-8. 2-Octaprenyl-3-methyl-5-hydroxy-6-methoxy-1,4-benzoquinone + S-Adenosyl-L-methionine <=> Ubiquinone-8 + S-Adenosyl-L-homocysteine (R05614, EC 2.1.1.64). Catalysed by 2-polyprenyl-6-hydroxyphenyl methylase / 3-demethylubiquinone-9 3-methyltransferase: PMPD1_2970.
Ethanol <=> Acetaldehyde. Ethanol + Ubiquinone <=> Acetaldehyde + Ubiquinol (R09479, EC 1.1.5.5). Catalysed by alcohol dehydrogenase (quinone), cytochrome c subunit: PMPD1_3966.
meso-2,3-Butanediol <=> (R)-Acetoin. meso-2,3-Butanediol + NAD+ <=> (R)-Acetoin + NADH + H+ (R10505, EC 1.1.1.-). Catalysed by meso-butanediol dehydrogenase / (S,S)-butanediol dehydrogenase / diacetyl reductase: PMPD1_1078, PMPD1_3460; meso-butanediol dehydrogenase / (S,S)-butanediol dehydrogenase / diacetyl reductase: PMPD1_1152.
Links Sinigrin and Sinigrin-6-phosphate. Sinigrin + Protein N(pi)-phospho-L-histidine <=> Sinigrin-6-phosphate + Protein histidine (R13791, EC 2.7.1.-). Catalysed by beta-glucoside PTS system EIICBA component: PMPD1_2626, PMPD1_3618.
UDP-glucose <=> D-Glucose 1-phosphate. UTP + D-Glucose 1-phosphate <=> Diphosphate + UDP-glucose (R00289, EC 2.7.7.9). Catalysed by UTP--glucose-1-phosphate uridylyltransferase: PMPD1_2375, PMPD1_2840.
D-Fructose <=> D-Fructose 6-phosphate. ATP + D-Fructose <=> ADP + D-Fructose 6-phosphate (R00760, EC 2.7.1.4). Catalysed by fructokinase: PMPD1_1163.
UDP-glucose <=> alpha,alpha'-Trehalose 6-phosphate. UDP-glucose + alpha-D-Glucose 6-phosphate <=> UDP + alpha,alpha'-Trehalose 6-phosphate (R02737, EC 2.4.1.15). Catalysed by trehalose 6-phosphate synthase: PMPD1_2583.
alpha,alpha'-Trehalose 6-phosphate <=> alpha,alpha-Trehalose. alpha,alpha'-Trehalose 6-phosphate + H2O <=> alpha,alpha-Trehalose + Orthophosphate (R02778, EC 3.1.3.12). Catalysed by trehalose 6-phosphate phosphatase: PMPD1_2584.
Enzyme N6-(dihydrolipoyl)lysine + NAD+ <=> Enzyme N6-(lipoyl)lysine + NADH + H+ (R07618, EC 1.8.1.4). Catalysed by dihydrolipoyl dehydrogenase: PMPD1_0891.
Sinigrin-6-phosphate + H2O <=> Allyl isothiocyanate + Sulfate + D-Glucose 6-phosphate (R13792, EC 3.2.1.86). Catalysed by 6-phospho-beta-glucosidase: PMPD1_1135, PMPD1_2625, PMPD1_3619.

Other genes on the map
PMPD1_0299: thiosulfate sulfurtransferase [K02439; EC 2.8.1.1]
PMPD1_1822: Phosphate acyltransferase [K03621; EC 2.3.1.274]
PMPD1_0529: SCP2 domain-containing protein [K24843]

Name of this pathway: Biosynthesis of secondary metabolites - Paramixta manurensis
KEGG pathway pmak01110

Modules complete in this genome
Valine/isoleucine biosynthesis, pyruvate => valine / 2-oxobutanoate => isoleucine (M00019)
Cysteine biosynthesis, serine => cysteine (M00021)
Shikimate pathway, phosphoenolpyruvate + erythrose-4P => chorismate (M00022)
Tryptophan biosynthesis, chorismate => tryptophan (M00023)
Phenylalanine biosynthesis, chorismate => phenylpyruvate => phenylalanine (M00024)
Riboflavin biosynthesis, plants and bacteria, GTP => riboflavin/FMN/FAD (M00125)
C10-C20 isoprenoid biosynthesis, bacteria (M00364)
Histidine biosynthesis, PRPP => histidine (M00026)
Glyoxylate cycle (M00012)
Menaquinone biosynthesis, chorismate (+ polyprenyl-PP) => menaquinol (M00116)
Ubiquinone biosynthesis, prokaryotes, chorismate (+ polyprenyl-PP) => ubiquinol (M00117)
Pantothenate biosynthesis, valine/L-aspartate => pantothenate (M00119)
Threonine biosynthesis, aspartate => homoserine => threonine (M00018)
Heme biosynthesis, plants and bacteria, glutamate => heme (M00121)
C5 isoprenoid biosynthesis, non-mevalonate pathway (M00096)
Leucine biosynthesis, 2-oxoisovalerate => 2-oxoisocaproate (M00432)
Siroheme biosynthesis, glutamyl-tRNA => siroheme (M00846)
Ubiquinone biosynthesis, O2-independent, prokaryotes, chorismate (+ polyprenyl-PP) => ubiquinol (M00989)
